259.5 (emmamglass/ProbioticsAndWomensHealth): Glyoxylate and dicarboxylate metabolism
Organism: Sphingobacterium thalpophilum
10 reactions and 19 genes.
The model file names no subsystems; reactions are grouped by the subsystem or pathway that their identifiers have in BiGG, VMH, KEGG or MetaCyc, so a group may be only a fragment of its pathway.
The model names genes by KEGG entries, such as stha:NCTC11429_01760. These are probably homologs, not this organism's own genes.

1. 2-Keto-4-Hydroxyglutaric Aldolase, EC 4.1.3.16, 4.1.3.42
   4-Hydroxy-2-oxoglutarate <-> Pyruvate + Glyoxalate  (cytosol)
   Genes: stha:NCTC11429_01760

2. Glyoxylate Reductase (Nadp+), EC 1.1.1.26, 1.1.1.79
   NADP + Glycolate <-> NADPH + Glyoxalate + H+  (cytosol)
   Genes: stha:NCTC11429_00275

3. Glycolate dehydrogenase (NAD), EC 1.1.1.26, 1.1.1.29, 1.1.99.14
   NAD + Glycolate <-> NADH + Glyoxalate + H+  (cytosol)
   Genes: stha:NCTC11429_05102

4. Phosphoglycolate Phosphatase, Glyoxysomal, EC 3.1.3.18
   2-Phosphoglycolate + H2O -> Phosphate + Glycolate  (cytosol)
   Genes: stha:NCTC11429_03482 or stha:NCTC11429_01223 or amyy:YIM_16680

5. (S)-2-Hydroxy-Acid Oxidase, EC 1.1.3.15
   Glycolate + O2 -> Glyoxalate + H2O2  (cytosol)
   Genes: dmi:Desmer_0190

6. Formyltetrahydrofolate Hydrolase, EC 3.5.1.10
   H2O + 10-Formyltetrahydrofolate <-> Formate + H+ + Tetrahydrofolate  (cytosol)
   Genes: stha:NCTC11429_02357

7. Nad+ Oxidoreductase, EC 1.17.1.9, 1.2.1.2
   NAD + Formate -> NADH + CO2  (cytosol)
   Genes: amyy:YIM_19095 or aau:AAur_1023 or vir:X953_02015

8. Aminomethyltransferase, EC 1.4.4.2, 1.8.1.4, 2.1.2.10
   NAD + Glycine + Tetrahydrofolate <-> 5-10-Methylenetetrahydrofolate + NADH + CO2 + NH3  (cytosol)
   Genes: stha:NCTC11429_00777 or stha:NCTC11429_01544 or stha:NCTC11429_01525 or stha:NCTC11429_01598 or stha:NCTC11429_00774

9. CAT, EC 1.11.1.21, 1.11.1.6
   2 H2O2 -> 2 H2O + O2  (cytosol)
   Genes: mmaz:MmTuc01_2030 or stha:NCTC11429_00262

10. Hydroxypyruvate Aldose-Ketose-Isomerase, EC 5.3.1.22
   Hydroxypyruvate <-> Tartronate semialdehyde  (cytosol)
   Genes: stha:NCTC11429_04775